Glycine, serine and threonine metabolism in Saccharomyces cerevisiae S288C
Subsystem of ecYeastGEM_HiT (SysBioChalmers/workshops), a genome-scale metabolic model of Saccharomyces cerevisiae S288C. It holds 67 reactions and 36 genes.

- 4-(phosphonooxy)-L-threonine + H2O + 7.9365e-05 prot_P16120 → 4-hydroxy-L-threonine + phosphate in the cytoplasm. 4-hydroxy-L-threonine synthase (No1), encoded by THR4 [YCR053W].
- glyoxylate + L-alanine + 2.1204e-06 prot_P43567 → L-glycine + pyruvate in the cytoplasm. alanine glyoxylate aminotransferase (No1), encoded by AGX1 [YFL030W].
- 5,10-methylenetetrahydrofolate + H2O + L-glycine + 1.7581e-05 prot_P37291 → L-serine + THF in the cytoplasm. glycine hydroxymethyltransferase (reversible) (No1), encoded by SHM2 [YLR058C].
- L-homocysteine + L-serine + 1.292e-05 prot_P32582 → H2O + L-cystathionine in the cytoplasm. cystathionine beta-synthase (No1), encoded by CYS4 [YGR155W].
- H2O + L-cystathionine + 0.00015347 prot_P31373 → 2-oxobutanoate + ammonium + L-cysteine in the cytoplasm. cystathionine g-lyase (No1), encoded by CYS3 [YAL012W].
- L-cysteine + O-succinyl-L-homoserine → pmet_r_0815 in the cytoplasm. O-succinylhomoserine lyase (L-cysteine) (arm), encoded by HSU1 [YLL058W] or YML082W or CYS3 [YAL012W].
- pmet_r_0815 + 2.2957e-06 prot_Q12198 → H+ + L-cystathionine + succinate in the cytoplasm. O-succinylhomoserine lyase (L-cysteine) (No1), encoded by HSU1 [YLL058W].
- H+ + L-cystathionine + succinate → pmet_r_0815_REV in the cytoplasm. O-succinylhomoserine lyase (L-cysteine) (reversible) (arm), encoded by HSU1 [YLL058W] or YML082W or CYS3 [YAL012W].
- 2.2957e-06 prot_Q12198 + pmet_r_0815_REV → L-cysteine + O-succinyl-L-homoserine in the cytoplasm. O-succinylhomoserine lyase (L-cysteine) (reversible) (No1), encoded by HSU1 [YLL058W].
- 2.2957e-06 prot_Q04533 + pmet_r_0815_REV → L-cysteine + O-succinyl-L-homoserine in the cytoplasm. O-succinylhomoserine lyase (L-cysteine) (reversible) (No2), encoded by YML082W.
- 0.00015347 prot_P31373 + pmet_r_0815_REV → L-cysteine + O-succinyl-L-homoserine in the cytoplasm. O-succinylhomoserine lyase (L-cysteine) (reversible) (No3), encoded by CYS3 [YAL012W].
- pmet_r_0815 + 2.2957e-06 prot_Q04533 → H+ + L-cystathionine + succinate in the cytoplasm. O-succinylhomoserine lyase (L-cysteine) (No2), encoded by YML082W.
- 0.0018519 prot_P31373 + pmet_r_0815 → H+ + L-cystathionine + succinate in the cytoplasm. O-succinylhomoserine lyase (L-cysteine) (No3), encoded by CYS3 [YAL012W].
- L-serine + THF + 1.8519e-05 prot_P37291 → 5,10-methylenetetrahydrofolate + H2O + L-glycine in the cytoplasm. glycine hydroxymethyltransferase (No1), encoded by SHM2 [YLR058C].
- L-serine + 6.9444e-05 prot_P25379 → ammonium + pyruvate in the cytoplasm. L-serine deaminase (No1), encoded by CHA1 [YCL064C].
- L-serine + NADP(+) + 2.5253e-05 prot_Q05016 → H+ + L-alpha-formylglycine + NADPH in the cytoplasm. L-serine dehydrogenase (No1), encoded by ORA1 [YMR226C].
- 1-C-(indol-3-yl)glycerol 3-phosphate + L-serine + 0.012456 prot_P00931 → glyceraldehyde 3-phosphate + H2O + L-tryptophan in the cytoplasm. tryptophan synthase (indoleglycerol phosphate) (No1), encoded by TRP5 [YGL026C].
- ATP + L-aspartate + 1.2237e-06 prot_P10869 → 4-phospho-L-aspartate + ADP in the cytoplasm. aspartate kinase (No1), encoded by HOM3 [YER052C].
- 4-phospho-L-aspartate + H+ + NADPH + 1.4635e-06 prot_P13663 → L-aspartate 4-semialdehyde + NADP(+) + phosphate in the cytoplasm. aspartate-semialdehyde dehydrogenase (No1), encoded by HOM2 [YDR158W].
- H+ + L-aspartate 4-semialdehyde + NADH + 1.2302e-05 prot_P31116 → L-homoserine + NAD in the cytoplasm. homoserine dehydrogenase (NADH) (No1), encoded by HOM6 [YJR139C].
- ATP + L-homoserine + 6.8083e-06 prot_P17423 → ADP + H+ + O-phospho-L-homoserine in the cytoplasm. homoserine kinase (No1), encoded by THR1 [YHR025W].
- H2O + O-phospho-L-homoserine + 6.8083e-08 prot_P16120 → L-threonine + phosphate in the cytoplasm. threonine synthase (No1), encoded by THR4 [YCR053W].
- L-threonine + 2.6455e-05 prot_P25379 → 2-oxobutanoate + ammonium in the cytoplasm. L-threonine deaminase (No1), encoded by CHA1 [YCL064C].
- L-threonine + 6.4599e-06 prot_P37303 → acetaldehyde + L-glycine in the cytoplasm. threonine aldolase (No1), encoded by GLY1 [YEL046C].
- H+ + L-aspartate 4-semialdehyde + NADPH + 1.2302e-05 prot_P31116 → L-homoserine + NADP(+) in the cytoplasm. homoserine dehydrogenase (NADP) (No1), encoded by HOM6 [YJR139C].
- L-allothreonine + NADP(+) + 5.2609e-06 prot_Q05016 → H+ + L-2-amino-3-oxobutanoate + NADPH in the cytoplasm. L-allo-threonine dehydrogenase (No1), encoded by ORA1 [YMR226C].
- H+ + L-2-amino-3-oxobutanoate + NADPH + 5.2609e-06 prot_Q05016 → L-allothreonine + NADP(+) in the cytoplasm. L-allo-threonine dehydrogenase (reversible) (No1), encoded by ORA1 [YMR226C].
- L-allothreonine + 6.4599e-06 prot_P37303 → acetaldehyde + L-glycine in the cytoplasm. L-allo-threonine aldolase (No1), encoded by GLY1 [YEL046C].
- L-threonine [mitochondrion] + 9.6787e-07 prot_P00927 [cytoplasm] → 2-oxobutanoate [mitochondrion] + ammonium [mitochondrion]. L-threonine deaminase (No1), encoded by ILV1 [YER086W].
- CoA [mitochondrion] + NAD [mitochondrion] + pyruvate [mitochondrion] + 3.9739e-06 prot_P09624 [cytoplasm] + 3.9739e-06 prot_P12695 [cytoplasm] + 3.9739e-06 prot_P16387 [cytoplasm] + 3.9739e-06 prot_P16451 [cytoplasm] + 3.9739e-06 prot_P32473 [cytoplasm] → acetyl-CoA [mitochondrion] + CO2 [mitochondrion] + NADH [mitochondrion]. pyruvate dehydrogenase (No1), encoded by PDB1 [YBR221C] and PDA1 [YER178W] and LPD1 [YFL018C] and PDX1 [YGR193C] and LAT1 [YNL071W].
- 5,10-methenyl-THF [mitochondrion] + H2O [mitochondrion] + 1.6898e-07 prot_P09624 [cytoplasm] + 1.6898e-07 prot_P39726 [cytoplasm] + 1.6898e-07 prot_P48015 [cytoplasm] + 1.6898e-07 prot_P49095 [cytoplasm] → 5-formyltetrahydrofolic acid [mitochondrion] + H+ [mitochondrion]. tetrahydrofolate aminomethyltransferase (No1), encoded by GCV3 [YAL044C] and GCV1 [YDR019C] and LPD1 [YFL018C] and GCV2 [YMR189W].
- sedoheptulose 1,7-bisphosphate + 6.6138e-05 prot_P36136 → phosphate + sedoheptulose 7-phosphate in the cytoplasm. sedoheptulose bisphosphatase (No1), encoded by SHB17 [YKR043C].
- CDP-diacylglycerol (1-16:0, 2-16:1) [endoplasmic reticulum membrane] + L-serine [endoplasmic reticulum membrane] + 8.547e-07 prot_P08456 [cytoplasm] → H+ [endoplasmic reticulum membrane] + CMP [endoplasmic reticulum membrane] + phosphatidyl-L-serine (1-16:0, 2-16:1) [endoplasmic reticulum membrane]. PS synthase (1-16:0, 2-16:1), ER membrane (No1), encoded by CHO1 [YER026C].
- CDP-diacylglycerol (1-16:1, 2-16:1) [endoplasmic reticulum membrane] + L-serine [endoplasmic reticulum membrane] + 8.547e-07 prot_P08456 [cytoplasm] → H+ [endoplasmic reticulum membrane] + CMP [endoplasmic reticulum membrane] + phosphatidyl-L-serine (1-16:1, 2-16:1) [endoplasmic reticulum membrane]. PS synthase (1-16:1, 2-16:1), ER membrane (No1), encoded by CHO1 [YER026C].
- CDP-diacylglycerol (1-18:0, 2-16:1) [endoplasmic reticulum membrane] + L-serine [endoplasmic reticulum membrane] + 8.547e-07 prot_P08456 [cytoplasm] → H+ [endoplasmic reticulum membrane] + CMP [endoplasmic reticulum membrane] + phosphatidyl-L-serine (1-18:0, 2-16:1) [endoplasmic reticulum membrane]. PS synthase (1-18:0, 2-16:1), ER membrane (No1), encoded by CHO1 [YER026C].
- CDP-diacylglycerol (1-18:1, 2-16:1) [endoplasmic reticulum membrane] + L-serine [endoplasmic reticulum membrane] + 8.547e-07 prot_P08456 [cytoplasm] → H+ [endoplasmic reticulum membrane] + CMP [endoplasmic reticulum membrane] + phosphatidyl-L-serine (1-18:1, 2-16:1) [endoplasmic reticulum membrane]. PS synthase (1-18:1, 2-16:1), ER membrane (No1), encoded by CHO1 [YER026C].
- CDP-diacylglycerol (1-16:0, 2-18:1) [endoplasmic reticulum membrane] + L-serine [endoplasmic reticulum membrane] + 8.547e-07 prot_P08456 [cytoplasm] → H+ [endoplasmic reticulum membrane] + CMP [endoplasmic reticulum membrane] + phosphatidyl-L-serine (1-16:0, 2-18:1) [endoplasmic reticulum membrane]. PS synthase (1-16:0, 2-18:1), ER membrane (No1), encoded by CHO1 [YER026C].
- CDP-diacylglycerol (1-16:1, 2-18:1) [endoplasmic reticulum membrane] + L-serine [endoplasmic reticulum membrane] + 8.547e-07 prot_P08456 [cytoplasm] → H+ [endoplasmic reticulum membrane] + CMP [endoplasmic reticulum membrane] + phosphatidyl-L-serine (1-16:1, 2-18:1) [endoplasmic reticulum membrane]. PS synthase (1-16:1, 2-18:1), ER membrane (No1), encoded by CHO1 [YER026C].
- CDP-diacylglycerol (1-18:0, 2-18:1) [endoplasmic reticulum membrane] + L-serine [endoplasmic reticulum membrane] + 8.547e-07 prot_P08456 [cytoplasm] → H+ [endoplasmic reticulum membrane] + CMP [endoplasmic reticulum membrane] + phosphatidyl-L-serine (1-18:0, 2-18:1) [endoplasmic reticulum membrane]. PS synthase (1-18:0, 2-18:1), ER membrane (No1), encoded by CHO1 [YER026C].
- CDP-diacylglycerol (1-18:1, 2-18:1) [endoplasmic reticulum membrane] + L-serine [endoplasmic reticulum membrane] + 8.547e-07 prot_P08456 [cytoplasm] → H+ [endoplasmic reticulum membrane] + CMP [endoplasmic reticulum membrane] + phosphatidyl-L-serine (1-18:1, 2-18:1) [endoplasmic reticulum membrane]. PS synthase (1-18:1, 2-18:1), ER membrane (No1), encoded by CHO1 [YER026C].
- H+ [mitochondrion] + L-glycine [mitochondrion] + succinyl-CoA [mitochondrion] + 0.00042215 prot_P09950 [cytoplasm] → 5-aminolevulinate [mitochondrion] + CO2 [mitochondrion] + CoA [mitochondrion]. 5-aminolevulinate synthase (No1), encoded by HEM1 [YDR232W].
- 1,3-bisphospho-D-glycerate + 4.8225e-07 prot_P00950 → 2,3-bisphospho-D-glyceric acid + H+ in the cytoplasm. diphosphoglyceromutase (No1), encoded by GPM1 [YKL152C].
- 2,3-bisphospho-D-glyceric acid + H+ + 4.8225e-07 prot_P00950 → 1,3-bisphospho-D-glycerate in the cytoplasm. diphosphoglyceromutase (reversible) (No1), encoded by GPM1 [YKL152C].
- L-glycine [mitochondrion] + NAD [mitochondrion] + THF [mitochondrion] + 1.6898e-07 prot_P09624 [cytoplasm] + 1.6898e-07 prot_P39726 [cytoplasm] + 1.6898e-07 prot_P48015 [cytoplasm] + 1.6898e-07 prot_P49095 [cytoplasm] → 5,10-methylenetetrahydrofolate [mitochondrion] + ammonium [mitochondrion] + CO2 [mitochondrion] + NADH [mitochondrion]. glycine cleavage system (No1), encoded by GCV3 [YAL044C] and GCV1 [YDR019C] and LPD1 [YFL018C] and GCV2 [YMR189W].
- 5,10-methylenetetrahydrofolate [mitochondrion] + H2O [mitochondrion] + L-glycine [mitochondrion] + 1.7581e-05 prot_P37292 [cytoplasm] → L-serine [mitochondrion] + THF [mitochondrion]. glycine hydroxymethyltransferase (reversible) (No1), encoded by SHM1 [YBR263W].
- L-serine [mitochondrion] + THF [mitochondrion] + 1.8519e-05 prot_P37292 [cytoplasm] → 5,10-methylenetetrahydrofolate [mitochondrion] + H2O [mitochondrion] + L-glycine [mitochondrion]. glycine hydroxymethyltransferase (No1), encoded by SHM1 [YBR263W].
- H+ [mitochondrion] + L-glycine [mitochondrion] + lipoamide [mitochondrion] + 4.2801e-07 prot_P09624 [cytoplasm] + 4.2801e-07 prot_P39726 [cytoplasm] + 4.2801e-07 prot_P48015 [cytoplasm] + 4.2801e-07 prot_P49095 [cytoplasm] → CO2 [mitochondrion] + S(8)-aminomethyldihydrolipoamide [mitochondrion]. glycine-cleavage complex (lipoamide) (No1), encoded by GCV3 [YAL044C] and GCV1 [YDR019C] and LPD1 [YFL018C] and GCV2 [YMR189W].
- S(8)-aminomethyldihydrolipoamide [mitochondrion] + THF [mitochondrion] + 1.6898e-07 prot_P09624 [cytoplasm] + 1.6898e-07 prot_P39726 [cytoplasm] + 1.6898e-07 prot_P48015 [cytoplasm] + 1.6898e-07 prot_P49095 [cytoplasm] → 5,10-methylenetetrahydrofolate [mitochondrion] + ammonium [mitochondrion] + dihydrolipoamide [mitochondrion]. glycine-cleavage system (lipoamide) (No1), encoded by GCV3 [YAL044C] and GCV1 [YDR019C] and LPD1 [YFL018C] and GCV2 [YMR189W].
- dihydrolipoamide + NAD → pmet_r_0505 in the mitochondrion. glycine-cleavage complex (lipoamide) (arm), encoded by (GCV3 [YAL044C] and GCV1 [YDR019C] and LPD1 [YFL018C] and GCV2 [YMR189W]) or (KGD2 [YDR148C] and LPD1 [YFL018C] and KGD1 [YIL125W]).
- 3.0899e-07 prot_P09624 [cytoplasm] + 3.0899e-07 prot_P39726 [cytoplasm] + 3.0899e-07 prot_P48015 [cytoplasm] + 3.0899e-07 prot_P49095 [cytoplasm] + pmet_r_0505 [mitochondrion] → H+ [mitochondrion] + lipoamide [mitochondrion] + NADH [mitochondrion]. glycine-cleavage complex (lipoamide) (No1), encoded by GCV3 [YAL044C] and GCV1 [YDR019C] and LPD1 [YFL018C] and GCV2 [YMR189W].
- 2-oxoglutarate [mitochondrion] + H+ [mitochondrion] + lipoamide [mitochondrion] + 9.992e-06 prot_P09624 [cytoplasm] + 9.992e-06 prot_P19262 [cytoplasm] + 9.992e-06 prot_P20967 [cytoplasm] → CO2 [mitochondrion] + S(8)-succinyldihydrolipoamide [mitochondrion]. oxoglutarate dehydrogenase (lipoamide) (No1), encoded by KGD2 [YDR148C] and LPD1 [YFL018C] and KGD1 [YIL125W].
- CoA [mitochondrion] + S(8)-succinyldihydrolipoamide [mitochondrion] + 9.992e-06 prot_P09624 [cytoplasm] + 9.992e-06 prot_P19262 [cytoplasm] + 9.992e-06 prot_P20967 [cytoplasm] → dihydrolipoamide [mitochondrion] + succinyl-CoA [mitochondrion]. oxoglutarate dehydrogenase (dihydrolipoamide S-succinyltransferase) (No1), encoded by KGD2 [YDR148C] and LPD1 [YFL018C] and KGD1 [YIL125W].
- 9.992e-06 prot_P09624 [cytoplasm] + pmet_r_0505 [mitochondrion] + 9.992e-06 prot_P19262 [cytoplasm] + 9.992e-06 prot_P20967 [cytoplasm] → H+ [mitochondrion] + lipoamide [mitochondrion] + NADH [mitochondrion]. glycine-cleavage complex (lipoamide) (No2), encoded by KGD2 [YDR148C] and LPD1 [YFL018C] and KGD1 [YIL125W].
- H+ [mitochondrion] + L-glycine [mitochondrion] + lipoylprotein [mitochondrion] + 1.6898e-07 prot_P09624 [cytoplasm] + 1.6898e-07 prot_P39726 [cytoplasm] + 1.6898e-07 prot_P48015 [cytoplasm] + 1.6898e-07 prot_P49095 [cytoplasm] → CO2 [mitochondrion] + S(8)-aminomethyldihydrolipoylprotein [mitochondrion]. glycine-cleavage complex (lipoylprotein) (No1), encoded by GCV3 [YAL044C] and GCV1 [YDR019C] and LPD1 [YFL018C] and GCV2 [YMR189W].
- S(8)-aminomethyldihydrolipoylprotein [mitochondrion] + THF [mitochondrion] + 1.6898e-07 prot_P09624 [cytoplasm] + 1.6898e-07 prot_P39726 [cytoplasm] + 1.6898e-07 prot_P48015 [cytoplasm] + 1.6898e-07 prot_P49095 [cytoplasm] → 5,10-methylenetetrahydrofolate [mitochondrion] + ammonium [mitochondrion] + dihydrolipoylprotein [mitochondrion]. glycine-cleavage complex (lipoylprotein) (No1), encoded by GCV3 [YAL044C] and GCV1 [YDR019C] and LPD1 [YFL018C] and GCV2 [YMR189W].
- dihydrolipoylprotein [mitochondrion] + NAD [mitochondrion] + 1.6898e-07 prot_P09624 [cytoplasm] + 1.6898e-07 prot_P39726 [cytoplasm] + 1.6898e-07 prot_P48015 [cytoplasm] + 1.6898e-07 prot_P49095 [cytoplasm] → H+ [mitochondrion] + lipoylprotein [mitochondrion] + NADH [mitochondrion]. glycine-cleavage complex (lipoylprotein) (No1), encoded by GCV3 [YAL044C] and GCV1 [YDR019C] and LPD1 [YFL018C] and GCV2 [YMR189W].
- 3-phosphonato-D-glycerate(3-) + NAD → pmet_r_0891 in the cytoplasm. phosphoglycerate dehydrogenase (arm), encoded by SER3 [YER081W] or SER33 [YIL074C].
- pmet_r_0891 + 8.9318e-07 prot_P40054 → 3-phospho-hydroxypyruvate + H+ + NADH in the cytoplasm. phosphoglycerate dehydrogenase (No1), encoded by SER3 [YER081W].
- 3-phospho-hydroxypyruvate + L-glutamate + 0.00011156 prot_P33330 → 2-oxoglutarate + 3-phospho-serine in the cytoplasm. phosphoserine transaminase (No1), encoded by SER1 [YOR184W].
- 3-phospho-serine + H2O + 3.4549e-07 prot_P42941 → L-serine + phosphate in the cytoplasm. phosphoserine phosphatase (L-serine) (No1), encoded by SER2 [YGR208W].
- pmet_r_0891 + 8.9318e-07 prot_P40510 → 3-phospho-hydroxypyruvate + H+ + NADH in the cytoplasm. phosphoglycerate dehydrogenase (No2), encoded by SER33 [YIL074C].
- 3-phosphonato-D-glycerate(3-) → pmet_r_0893 in the cytoplasm. phosphoglycerate mutase (arm), encoded by YOR283W or GPM1 [YKL152C].
- pmet_r_0893 + 3.3347e-07 prot_Q12040 → 2-phospho-D-glyceric acid in the cytoplasm. phosphoglycerate mutase (No1), encoded by YOR283W.
- 2-phospho-D-glyceric acid → pmet_r_0893_REV in the cytoplasm. phosphoglycerate mutase (reversible) (arm), encoded by YOR283W or GPM1 [YKL152C].
- 3.3347e-07 prot_Q12040 + pmet_r_0893_REV → 3-phosphonato-D-glycerate(3-) in the cytoplasm. phosphoglycerate mutase (reversible) (No1), encoded by YOR283W.
- 4.8225e-07 prot_P00950 + pmet_r_0893_REV → 3-phosphonato-D-glycerate(3-) in the cytoplasm. phosphoglycerate mutase (reversible) (No2), encoded by GPM1 [YKL152C].
- 4.8225e-07 prot_P00950 + pmet_r_0893 → 2-phospho-D-glyceric acid in the cytoplasm. phosphoglycerate mutase (No2), encoded by GPM1 [YKL152C].